Gut microbiome atlas model msp_0050: Ascorbate and aldarate metabolism
Organism: Anaerobutyricum hallii (metagenomic species pangenome msp_0050)
4 reactions.
The model file names no subsystems; reactions are grouped by the subsystem or pathway that their identifiers have in BiGG, VMH, KEGG or MetaCyc, so a group may be only a fragment of its pathway.

1. 5-Dehydro-4-deoxy-D-glucarate tartronate-semialdehyde-lyase (rxn01990), EC 4.1.2.20
   5-Dehydro-4-deoxy-D-glucarate <-> Pyruvate + Tartronate semialdehyde  (cytosol)

2. rxn02346, EC 4.1.2.20
   Pyruvate + Tartronate semialdehyde <-> 2-Dehydro-3-deoxy-D-glucarate  (cytosol)

3. rxn07486, EC 2.7.1.69
   L-Ascorbate + H+ + Protein N-pros-phosphohistidine -> Protein histidine + L-Ascorbate 6-phosphate  (cytosol)

4. rxn07489, EC 3.1.3.-
   H2O + L-Galactose 1-phosphate -> Phosphate + H+ + L-Galactose  (cytosol)